Exchange and demand reactions in Pseudomonas aeruginosa PAO1
Subsystem of paer (cdanielmachado/carveme), a genome-scale metabolic model of Pseudomonas aeruginosa PAO1. It holds 201 reactions.

Boundary reactions, extracellular space, both ways: D-Glucose; H2O; H+; 2-Phosphoglycolate; 3,4-Dihydroxybenzoate; L-Leucine; 3 Hydroxyphenylacetic acid; 3-Methylbutanoic acid; 3-Oxoadipate; 4-Hydroxybenzoate; L-Alanine; Chloride; L-Arabinose; 4-Aminobutanoate; Acetoacetate; Acetaldehyde; N-Acetyl-D-glucosamine; Acetate; Choline; 4-Amino-4-deoxy-L-arabinose modified core oligosaccharide lipid A; Cis-Aconitate; Phosphate; R Acetoin; Adenosine; Inosine; Ammonium; Adenine; Acetamide; 2-Oxoglutarate; L-Malate; D-Alanine; L-Glutamine; Glycine; L-Serine; L-Threonine; L-Arginine; Allantoin; Cys-Gly; Maltose; Maltotriose; D Arabinose; Fe3+; L-Lysine; Ornithine; L-Aspartate; L-Phenylalanine; Arsenite; Arsenate; Potassium; L-Proline; Beta-Alanine; Cellobiose; Methanol; Butanol; Butanesulfonate; Butanesulfonate; Butyrate (n-C4:0); Benzoate; Calcium; 1,5-Diaminopentane; Choline sulfate; Citrate; Magnesium; Mn2+; Co2+; Zinc; Succinate; Formate; Cold adapted KDO(2)-lipid (A); CO2; Core oligosaccharide lipid A; P-Cresol; L-Carnitine; Cytosine; Cu2+; Cu+; Cyanate; O2; L-Glutamate; Deoxyadenosine; Decanoate (n-C10:0); Dodecanoate (n-C12:0); 2-Dehydro-3-deoxy-D-gluconate; D-Lactate; Dimethyl sulfide; Dimethyl sulfoxide; Phosphoethanolamine KDO(2)-lipid (A); D-Galacturonate; Hexadecanoate (n-C16:0); Hexadecenoate (n-C16:1); Octadecanoate (n-C18:0); Octadecenoate (n-C18:1); Tetradecanoate (n-C14:0); Ethanolamine; Ethanesulfonate; Ethanesulfonate; Ethanol; H2; Fe2+; Fe(III)dicitrate; Enterochelin; Fe-enterobactin; D-Fructose; Fumarate; Sn-Glycero-3-phosphocholine; Sn-Glycero-3-phospho-1-inositol; Glycerophosphoserine; D-Galactose; D-Galactonate; D-Galactarate; D-Glucosamine; D-Glucarate; D-Glucuronate; Glycerol 3-phosphate; D-Glyceraldehyde; Glycine betaine; Glycerol 2-phosphate; Glycolate; Glycerol; Guanosine; Guanine; Hydrogen sulfide; Protoheme; Hexanesulfonate; L-Histidine; L-Homoserine; 4-Hydroxyphenylacetate; Hypoxanthine; Taurine; Isocitrate; L-Isoleucine; Indole; Myo-Inositol; Isethionic acid; Isethionate; KDO(2)-lipid IV(A); Lactose; L-Cysteate; KDO(2)-lipid (A); L-Lactate; Maltoheptaose; Maltohexaose; Maltopentaose; Maltotetraose; D-Mannose 1-phosphate; Melibiose; L-Methionine; Molybdate; Methanesulfonate; Nitrous oxide.

Boundary reactions, extracellular space, both ways: NMN; Nitrite; N Ribosylnicotinamide C11H15N2O5; Nitrate; Nitric oxide; Uridine; Oxaloacetate; Octanoate (n-C8:0); Orotate; Phenylacetic acid; Phthiocerol dimycocerosate A (Mtb); Propionate (n-C3:0); 1-Propanol; Phosphonate; L-Prolinylglycine; Putrescine; Pyruvate; Sulfate; Urate; L-Tryptophan; L-Tyrosine; L-Valine; Raffinose; Spermidine; Urea; D-Ribose; Salmochelin-S4-Fe-III; Salmochelin-S4; Shikimate; Sulfite; Sulfur; Sucrose; Sulfoacetate; Sulfoacetate; D-tartrate; Toluene; Trehalose; Thiosulfate; Tetradecenoate (n-C14:1); Uracil; Vanillin; Vanillate; Xanthine; Xanthosine; D-Xylose.

Boundary reactions, cytosol, leaves the system: 2-Octaprenyl-6-hydroxyphenol; 5'-deoxyribose; Bis-molybdopterin guanine dinucleotide; Heme O; Lipoate (protein bound); Siroheme.